Oxidative Phosphorylation in an organism or community that the file does not name
Subsystem of NP_bin_8_pep (JianfengLiu1/Biohydrogen_GEMs_iMeta), a genome-scale metabolic model of an organism or community that the file does not name. It holds 4 reactions and 5 genes.
The model file names no subsystems; reactions are grouped by the subsystem or pathway that their identifiers have in BiGG, VMH, KEGG or MetaCyc, so a group may be only a fragment of its pathway.

- ADP [cytosol] + 4 H+ [periplasm] + Phosphate [cytosol] ⇌ ATP [cytosol] + H2O [cytosol] + 3 H+ [cytosol]. ATP synthase (four protons for one ATP) (periplasm) (EC 3.6.3.14), encoded by NP_bin_8_GM000492 or (NP_bin_8_GM000485 and NP_bin_8_GM000492).
- ATP [cytosol] + Calcium [extracellular space] + H2O [cytosol] → ADP [cytosol] + Calcium [cytosol] + H+ [cytosol] + Phosphate [cytosol]. Calcium transport via ABC system (EC 3.6.3.8), encoded by NP_bin_8_GM001516.
- D-Lactate + Ubiquinone-8 → Pyruvate + Ubiquinol-8 in the cytosol. D-lactate dehydrogenase, encoded by NP_bin_8_GM000557.
- H+ + NADPH + Oxidized thioredoxin → NADP+ + Reduced thioredoxin in the cytosol. Thioredoxin reductase (NADPH) (EC 1.6.4.5, 1.8.1.9), encoded by NP_bin_8_GM000859.